Fatty acid degradation in Streptococcus pyogenes serotype M18 (strain MGAS8232)
Subsystem of Path2Models BMID000000141463, a genome-scale metabolic model of Streptococcus pyogenes serotype M18 (strain MGAS8232). It holds 5 reactions and 9 genes.
The model assigns no subsystems; reactions are grouped by the KEGG pathway of their KEGG reaction, so a group may be only a fragment of its pathway. Arrows are two-way because the pipeline did not curate directions.

reaction | equation | compartment | EC | gene rule | PMID
MNXR343_i: butanoyl-CoA:acetyl-CoA C-butanoyltransferase | CoA + 3-oxohexanoyl-CoA <=> acetyl-CoA(4-) + butanoyl-CoA | intracellular | 2.3.1.155, 2.3.1.16, 2.3.1.9 | spyM18_0136 or spyM18_1645 | -
MNXR341_i: Acetyl-CoA:acetyl-CoA C-acetyltransferase | CoA + acetoacetyl-CoA(4-) <=> 2 acetyl-CoA(4-) | intracellular | 2.3.1.16, 2.3.1.9 | spyM18_0136 or spyM18_1645 | -
MNXR5765_i: primary_alcohol:NAD+ oxidoreductase | H(+) + NADH(2-) + aldehyde <=> NAD(+) + a primary alcohol | intracellular | 1.1.1.1, 1.1.1.71 | spyM18_0043 or spyM18_0045 or spyM18_1073 or MetaCyc_GHJG_70_MONOMER or MetaCyc_GHJG_71_MONOMER or MetaCyc_GHJG_919_MONOMER | -
MNXR1868_i: (S)-Hydroxydecanoyl-CoA hydro-lyase | H2O + trans-dec-2-enoyl-CoA <=> (S)-3-hydroxydecanoyl-CoA | intracellular | 4.2.1.17, 4.2.1.74 | MetaCyc_GHJG_1578_MONOMER | -
MNXR1863_i: (S)-3-Hydroxybutanoyl-CoA hydro-lyase | H2O + crotonoyl-CoA(4-) <=> (S)-3-hydroxybutanoyl-CoA(4-) | intracellular | 4.2.1.-, 4.2.1.116, 4.2.1.17, 4.2.1.55 | - | -

Genes: spyM18_0136, spyM18_1645, spyM18_0043, spyM18_0045, spyM18_1073, MetaCyc_GHJG_70_MONOMER, MetaCyc_GHJG_71_MONOMER, MetaCyc_GHJG_919_MONOMER, MetaCyc_GHJG_1578_MONOMER